One subsystem of Enterobacter-Hormaechei (paromita98/RECONSTRUCTION-OF-GENOME-SCALE-METABOLIC-MODEL), a genome-scale metabolic model of Enterobacter hormaechei: 7 reactions and 1 gene.

1. GTP 7,8-8,9-dihydrolase, EC 3.5.4.16
   H2O + GTP -> 2 H+ + Formate + 7,8-Dihydroneopterin 3'-triphosphate  (cytosol)
   Genes: NZ_CP035385_1_3186135_3185470

2. formamidopyrimidine nucleoside triphosphate amidohydrolase, EC 3.5.4.16
   H2O + Formamidopyrimidine nucleoside triphosphate <-> H+ + Formate + 2,5-Diaminopyrimidine nucleoside triphosphate  (cytosol)
   Genes: NZ_CP035385_1_3186135_3185470

3. 2,5-Diaminopyrimidine nucleoside triphosphate mutase, EC 3.5.4.16
   2,5-Diaminopyrimidine nucleoside triphosphate <-> 2,5-Diamino-6-(5'-triphosphoryl-3',4'-trihydroxy-2'-oxopentyl)- amino-4-oxopyrimidine  (cytosol)
   Genes: NZ_CP035385_1_3186135_3185470

4. 2-Amino-4-hydroxy-6-(erythro-1,2,3-trihydroxypropyl) dihydropteridine triphosphate hydrolase, EC 3.5.4.16
   2,5-Diamino-6-(5'-triphosphoryl-3',4'-trihydroxy-2'-oxopentyl)- amino-4-oxopyrimidine -> H2O + 7,8-Dihydroneopterin 3'-triphosphate  (cytosol)
   Genes: NZ_CP035385_1_3186135_3185470

5. 2-amino-4-hydroxy-6-(erythro-1,2,3-trihydroxypropyl) dihydropteridine triphosphate lyase, EC 4.2.3.12, 4.6.1.10
   7,8-Dihydroneopterin 3'-triphosphate <-> Triphosphate + 6-Pyruvoyltetrahydropterin  (cytosol)

6. 6-Lactoyl-5,6,7,8-tetrahydropterin:NADP+ 2'-oxidoreductase, EC 1.1.1.153
   NADP + 6-Lactoyl-5,6,7,8-tetrahydropterin <-> H+ + NADPH + 6-Pyruvoyltetrahydropterin  (cytosol)

7. GTP 8,9-hydrolase, EC 3.5.4.16
   H2O + GTP -> H+ + Formamidopyrimidine nucleoside triphosphate  (cytosol)
   Genes: NZ_CP035385_1_3186135_3185470

Subsystem: threo-tetrahydrobiopterin biosynthesis